Naphthalene degradation - Acetobacter pasteurianus IFO 3283-01
KEGG pathway apt00626
Organism: Acetobacter pasteurianus IFO 3283-01 (Prokaryotes > Bacteria > Alphaproteobacteria > Acetobacter)
Derived from the reference map by orthology, which does not show that the pathway is active here.
Class: Metabolism > Xenobiotics biodegradation and metabolism

Reactions:
  1-Hydroxymethylnaphthalene => 1-Naphthaldehyde. 1-Hydroxymethylnaphthalene + NAD+ <=> 1-Naphthaldehyde + NADH + H+ (R06917, EC 1.1.1.1). Catalysed by S-(hydroxymethyl)glutathione dehydrogenase / alcohol dehydrogenase: APA01_12700; alcohol dehydrogenase, propanol-preferring: APA01_00250, APA01_08590.
  (2-Naphthyl)methanol => 2-Naphthaldehyde. (2-Naphthyl)methanol + NAD+ <=> 2-Naphthaldehyde + NADH + H+ (R06927, EC 1.1.1.1). Catalysed by S-(hydroxymethyl)glutathione dehydrogenase / alcohol dehydrogenase: APA01_12700; alcohol dehydrogenase, propanol-preferring: APA01_00250, APA01_08590.
